One subsystem of FNEB6-bin-6_model_KBase_model (celawson87/reverseEcology), a genome-scale metabolic model of an organism or community that the file does not name: 10 reactions and 11 genes.
The model file names no subsystems; reactions are grouped by the subsystem or pathway that their identifiers have in BiGG, VMH, KEGG or MetaCyc, so a group may be only a fragment of its pathway.

1. (S)-Malate:(acceptor) oxidoreductase, EC 1.1.5.4
   FAD + H+ + L-Malate <=> Oxaloacetate + FADH2  (cytosol_0)
   Genes: FNEB6-bin-6.genome.CDS.6314

2. phosphate oxaloacetate carboxy lyase adding phosphatephosphoenolpyruvate forming, EC 4.1.1.31
   Phosphate + Oxaloacetate + H+ <=> H2O + CO2 + Phosphoenolpyruvate  (cytosol_0)
   Genes: ((FNEB6-bin-6.genome.CDS.7233)) or ((FNEB6-bin-6.genome.CDS.4913 or FNEB6-bin-6.genome.CDS.6319))

3. Lactate ferricytochrome c 2 oxidoreductase, EC 1.1.2.4
   2 Cytochrome c3+ + D-Lactate <=> Pyruvate + 2 H+ + 2 Cytochrome c2+  (cytosol_0)
   Genes: FNEB6-bin-6.genome.CDS.5864

4. ATP:pyruvate,water phosphotransferase, EC 2.7.9.2
   H2O + ATP + Pyruvate => Phosphate + AMP + Phosphoenolpyruvate + 3 H+  (cytosol_0)
   Genes: FNEB6-bin-6.genome.CDS.6770

5. Lactate NAD oxidoreductase, EC 1.1.1.28
   NAD + D-Lactate <=> NADH + Pyruvate + H+  (cytosol_0)
   Genes: ((FNEB6-bin-6.genome.CDS.5864)) or ((FNEB6-bin-6.genome.CDS.5864))

6. (S)-Lactate:ferricytochrome-c 2-oxidoreductase, EC 1.1.2.3
   2 Cytochrome c3+ + L-Lactate <=> Pyruvate + 2 H+ + 2 Cytochrome c2+  (cytosol_0)
   Genes: FNEB6-bin-6.genome.CDS.5749

7. (S)-lactaldehyde:NAD+ oxidoreductase, EC 1.2.1.-, 1.2.1.21, 1.2.1.22
   H2O + NAD + L-Lactaldehyde <=> NADH + 2 H+ + L-Lactate  (cytosol_0)
   Genes: FNEB6-bin-6.genome.CDS.5625

8. S lactate acetaldehyde lyase formate forming, EC 4.1.2.36
   L-Lactate <=> Formate + Acetaldehyde  (cytosol_0)
   Genes: FNEB6-bin-6.genome.CDS.5631

9. Acetyl phosphate phosphohydrolase, EC 3.6.1.7
   H2O + Acetylphosphate => Phosphate + Acetate + H+  (cytosol_0)
   Genes: FNEB6-bin-6.genome.CDS.5633

10. (S)-Malate:NADP+ oxidoreductase(oxaloacetate-decarboxylating), EC 1.1.1.40
   NADP + L-Malate => NADPH + CO2 + Pyruvate  (cytosol_0)
   Genes: FNEB6-bin-6.genome.CDS.5189

Genes: FNEB6-bin-6.genome.CDS.6314, FNEB6-bin-6.genome.CDS.5864, FNEB6-bin-6.genome.CDS.6770, FNEB6-bin-6.genome.CDS.7233, FNEB6-bin-6.genome.CDS.4913, FNEB6-bin-6.genome.CDS.6319, FNEB6-bin-6.genome.CDS.5749, FNEB6-bin-6.genome.CDS.5625, FNEB6-bin-6.genome.CDS.5633, FNEB6-bin-6.genome.CDS.5189, FNEB6-bin-6.genome.CDS.5631

Subsystem: Pyruvate metabolism